Cardiolipin Biosynthesis CL(i-12:0/13:0/17:0/i-19:0) (SMP0227961)

Organism: Homo sapiens
Category: Metabolite Pathway / Metabolic

Description
Cardiolipin (CL) is an important component of the inner mitochondrial membrane where it constitutes about 20% of the total lipid composition. It is essential for the optimal function of numerous enzymes that are involved in mitochondrial energy metabolism (Wikipedia). Cardiolipin biosynthesis occurs mainly in the mitochondria, but there also exists an alternative synthesis route for CDP-diacylglycerol that takes place in the endoplasmic reticulum. This second route may supplement this pathway. All membrane-localized enzymes are coloured dark green in the image. First, dihydroxyacetone phosphate (or glycerone phosphate) from glycolysis is used by the cytosolic enzyme glycerol-3-phosphate dehydrogenase [NAD(+)] to synthesize sn-glycerol 3-phosphate. Second, the mitochondrial outer membrane enzyme glycerol-3-phosphate acyltransferase esterifies an acyl-group to the sn-1 position of sn-glycerol 3-phosphate to form 1-acyl-sn-glycerol 3-phosphate (lysophosphatidic acid or LPA). Third, the enzyme 1-acyl-sn-glycerol-3-phosphate acyltransferase converts LPA into phosphatidic acid (PA or 1,2-diacyl-sn-glycerol 3-phosphate) by esterifying an acyl-group to the sn-2 position of the glycerol backbone. PA is then transferred to the inner mitochondrial membrane to continue cardiolipin synthesis. Fourth, magnesium-dependent phosphatidate cytidylyltransferase catalyzes the conversion of PA into CDP-diacylglycerol. Fifth, CDP-diacylglycerol--glycerol-3-phosphate 3-phosphatidyltransferase synthesizes phosphatidylglycerophosphate (PGP). Sixth, phosphatidylglycerophosphatase and protein-tyrosine phosphatase dephosphorylates PGP to form phosphatidylglycerol (PG). Last, cardiolipin synthase catalyzes the synthesis of cardiolipin by transferring a phosphatidyl group from a second CDP-diacylglycerol to PG. It requires a divalent metal cation cofactor.

Proteins
Glycerol-3-phosphate dehydrogenase [NAD(+)], cytoplasmic (GPD1, P21695); 1-Acyl-sn-glycerol-3-phosphate acyltransferase epsilon (AGPAT5, Q9NUQ2); Phosphatidate cytidylyltransferase 2 (CDS2, O95674); CDP-diacylglycerol--glycerol-3-phosphate 3-phosphatidyltransferase, mitochondrial (PGS1, Q32NB8); Phosphatidylglycerophosphatase and protein-tyrosine phosphatase 1 (PTPMT1, Q8WUK0); Cardiolipin synthase (CRLS1, Q9UJA2); Glycerol-3-phosphate acyltransferase

Genes in the diagram
GPAM

Metabolites
Coenzyme A; Cytidine monophosphate; Cytidine triphosphate; Dihydroxyacetone phosphate; Glycerol 3-phosphate; Hydrogen Ion; Isododecanoyl-CoA; LysoPA(i-12:0/0:0); NAD; NADH; PG(16:0/16:0); Phosphate; Pyrophosphate; Tridecanoyl-CoA; Water

Reactions among these elements
1. Dihydroxyacetone phosphate + NADH => Glycerol 3-phosphate + NAD; catalyst: Glycerol-3-phosphate dehydrogenase [NAD(+)], cytoplasmic (GPD1)
2. Isododecanoyl-CoA + Glycerol 3-phosphate => Coenzyme A + LysoPA(i-12:0/0:0); catalyst: Glycerol-3-phosphate acyltransferase (GPAM)

References
PMID 16678169, PMID 21173190, PMID 22409430, PMID 18238778, PMID 24549054, PMID 7772607, PMID 14702039, PMID 17974005